2014_06_16_model (marichards/methanococcus): Biotin metabolism
Organism: an organism or community that the file does not name
4 reactions and 4 genes.
The model file names no subsystems; reactions are grouped by the subsystem or pathway that their identifiers have in BiGG, VMH, KEGG or MetaCyc, so a group may be only a fragment of its pathway.

1. 6-Carboxyhyxanoate:CoA ligase (AMP-forming), EC 6.2.1.14
   H + CoA + ATP + Pimelate => PPi + AMP + Pimeloyl-CoA  (cytosol)
   Genes: mmp1575

2. 6-Carboxyhexanoyl-CoA:L-alanine C-carboxyhexanoyltransferase, EC 2.3.1.47
   H + L-Alanine + Pimeloyl-CoA => CO2 + CoA + 8-Amino-7-oxononanoate  (cytosol)
   Genes: mmp1574

3. S-Adenosyl-L-methionine:8-amino-7-oxononanoate aminotransferase, EC 2.6.1.62
   S-Adenosyl-L-methionine + 8-Amino-7-oxononanoate <=> 7-8-Diaminononanoate + S-Adenosyl-4-methylthio-2-oxobutanoate  (cytosol)
   Genes: mmp0865

4. 7,8-Diaminononanoate:carbon-dioxide cyclo-ligase, EC 6.3.3.3
   CO2 + ATP + 7-8-Diaminononanoate => 3 H + Phosphate + ADP + Dethiobiotin  (cytosol)
   Genes: mmp1573

Genes: mmp1575, mmp1574, mmp1573, mmp0865